Vitamin B6 metabolism in Shigella sonnei 53G
Subsystem of AGORA2 Shigella sonnei 53G, a genome-scale metabolic model of Shigella sonnei 53G, version 2.01. It holds 13 reactions and 12 genes.

- D-Erythrose 4-phosphate + H2O + NAD+ ⇌ 4-Phospho-D-erythronate + 2 H+ + NADH in the cytosol. Erythrose 4-phosphate dehydrogenase (EC 1.2.1.72), encoded by (Shigella_sonnei_53G__.RAST.CDS.1993 or Shigella_sonnei_53G__.RAST.CDS.1990 or Shigella_sonnei_53G__.RAST.CDS.1531) or Shigella_sonnei_53G__.RAST.CDS.3553.
- 4-Phospho-D-erythronate + NAD+ ⇌ H+ + NADH + 2-Oxo-3-hydroxy-4-phosphobutanoate in the cytosol. Erythronate 4-phosphate (4per) dehydrogenase (EC 1.1.1.290), encoded by Shigella_sonnei_53G__.RAST.CDS.2732.
- L-glutamate + 2-Oxo-3-hydroxy-4-phosphobutanoate ⇌ 2-Oxoglutarate + O-Phospho-4-hydroxy-L-threonine in the cytosol. O-Phospho-4-hydroxy-L-threonine:2-oxoglutarate aminotransferase (EC 2.6.1.52), encoded by Shigella_sonnei_53G__.RAST.CDS.956.
- H2O + O-Phospho-4-hydroxy-L-threonine → 4-Hydroxy-L-threonine + phosphate in the cytosol. 4-Hydroxy-L-threonine synthase (EC 4.2.3.1), encoded by Shigella_sonnei_53G__.RAST.CDS.3.
- NAD+ + O-Phospho-4-hydroxy-L-threonine ⇌ 2-Amino-3-oxo-4-phosphonooxybutyrate + H+ + NADH in the cytosol. NAD-dependent threonine 4-phosphate dehydrogenase (EC 1.1.1.262), encoded by Shigella_sonnei_53G__.RAST.CDS.63.
- 3-Amino-2-oxopropyl phosphate + 1-deoxy-D-xylulose 5-phosphate → 2 H2O + H+ + Pyridoxine 5-phosphate + phosphate in the cytosol. pyridoxine 5-phosphate synthase (EC 2.6.99.2), encoded by Shigella_sonnei_53G__.RAST.CDS.3143.
- O2 + Pyridoxine 5-phosphate → Hydrogen peroxide + Pyridoxal 5-phosphate in the cytosol. Pyridoxine 5-Phosphate Oxidase (EC 1.4.3.5), encoded by Shigella_sonnei_53G__.RAST.CDS.1734.
- NAD+ + Pyridoxine 5-phosphate → H+ + NADH + Pyridoxal 5-phosphate in the cytosol. pyridoxine 5-phosphate oxidase (anaerboic (EC 1.4.3.5), no gene assigned.
- Glyceraldehyde 3-phosphate + L-glutamine + D-ribulose 5-phosphate(2-) → L-glutamate + 3 H2O + H+ + phosphate + Pyridoxal 5-phosphate in the cytosol. Pyridoxine biosynthesis glutamine amidotransferase (EC 2.4.2.-), no gene assigned.
- ATP + Pyridoxamine → ADP + H+ + Pyridoxamine 5-phosphate in the cytosol. Pyridoxamine Kinase (EC 2.7.1.35), encoded by Shigella_sonnei_53G__.RAST.CDS.2885 or Shigella_sonnei_53G__.RAST.CDS.1736.
- H2O + O2 + Pyridoxamine 5-phosphate → Hydrogen peroxide + Ammonium + Pyridoxal 5-phosphate in the cytosol. Pyridoxamine 5-Phosphate Oxidase (EC 1.4.3.5), encoded by Shigella_sonnei_53G__.RAST.CDS.1734.
- ATP + Pyridoxal → ADP + H+ + Pyridoxal 5-phosphate in the cytosol. Pyridoxal Kinase (EC 2.7.1.35), encoded by Shigella_sonnei_53G__.RAST.CDS.1736 or Shigella_sonnei_53G__.RAST.CDS.2885.
- ATP + Pyridoxine → ADP + H+ + Pyridoxine 5-phosphate in the cytosol. Pyridoxine Kinase (EC 2.7.1.35), encoded by Shigella_sonnei_53G__.RAST.CDS.2885 or Shigella_sonnei_53G__.RAST.CDS.1736.

Genes: Shigella_sonnei_53G__.RAST.CDS.3, Shigella_sonnei_53G__.RAST.CDS.1993, Shigella_sonnei_53G__.RAST.CDS.1990, Shigella_sonnei_53G__.RAST.CDS.1531, Shigella_sonnei_53G__.RAST.CDS.3553, Shigella_sonnei_53G__.RAST.CDS.956, Shigella_sonnei_53G__.RAST.CDS.1734, Shigella_sonnei_53G__.RAST.CDS.3143, Shigella_sonnei_53G__.RAST.CDS.2732, Shigella_sonnei_53G__.RAST.CDS.63, Shigella_sonnei_53G__.RAST.CDS.2885, Shigella_sonnei_53G__.RAST.CDS.1736